AGORA2 Acinetobacter baumannii AB 1595 8: Glycolysis/gluconeogenesis
Organism: Acinetobacter baumannii AB 1595 8
25 reactions and 36 genes.

1. alcohol dehydrogenase (ethanol) (ALCD2x), EC 1.1.1.1, 1.1.1.71
   Ethanol + NAD+ ⇌ Acetaldehyde + H+ + NADH  (cytosol)
   Genes: B744_RS0120050 or B744_RS0116730 or B744_RS0102695 or B744_RS0119705 or B744_RS0115010 or B744_RS0114600

2. Aldehyde Dehydrogenase (Acetaldehyde, NAD) (ALDD2x), EC 1.2.1.3, 1.2.1.5
   Acetaldehyde + H2O + NAD+ → Acetate + 2 H+ + NADH  (cytosol)
   Genes: B744_RS0111370 or B744_RS0104630 or B744_RS0119720 or B744_RS0114055 or B744_RS0111065 or B744_RS0102415 or B744_RS0116675

3. Acetyl Coenzyme A Synthetase (ACS), EC 6.2.1.1
   Acetate + ATP + CoA → Acetyl-CoA + AMP + Diphosphate  (cytosol)
   Genes: B744_RS0113450

4. pyruvate dehydrogenase (dihydrolipoamide) reversible (PDHbr), EC 2.3.1.12
   S-Acetyldihydrolipoamide + CoA ⇌ Acetyl-CoA + dihydrolipoamide  (cytosol)
   Genes: B744_RS0117070 or B744_RS0111880

5. pyruvate dehydrogenase (dihydrolipoamide dehydrogenase) (PDHc), EC 1.8.1.4
   dihydrolipoamide + NAD+ → H+ + lipoamide + NADH  (cytosol)
   Genes: B744_RS0108620 or B744_RS0102785 or B744_RS0111885

6. Thiamin diphosphate carboxylase (THMPPC)
   Acetaldehyde + Thiamine diphosphate ⇌ Hydroxy ethyl Thiamin diphosphate  (cytosol)
   Genes: B744_RS0111360

7. aldehyde dehydrogenase D glyceraldehyde NAD (ALDD8x)
   D-Glyceraldehyde + H2O + NAD+ → D-glycerate + 2 H+ + NADH  (cytosol)
   Genes: B744_RS0119720 or B744_RS0114055 or B744_RS0111065 or B744_RS0102415 or B744_RS0116675 or B744_RS0111370 or B744_RS0104630

8. Enolase (ENO), EC 4.2.1.11
   D-Glycerate 2-phosphate ⇌ H2O + Phosphoenolpyruvate  (cytosol)
   Genes: 1221248.3.1552_3.peg

9. Pyruvate Kinase (PYK), EC 2.7.1.40
   ADP + H+ + Phosphoenolpyruvate → ATP + Pyruvate  (cytosol)

10. L-Lactate Dehydrogenase (LDH_L), EC 1.1.1.27
   L-lactate + NAD+ ⇌ H+ + NADH + Pyruvate  (cytosol)
   Genes: B744_RS0118715

11. phosphoenolpyruvate synthase (PPS), EC 2.7.9.2
   ATP + H2O + Pyruvate → AMP + 2 H+ + Phosphoenolpyruvate + phosphate  (cytosol)
   Genes: B744_RS0116365

12. fructose-1-phosphate kinase (FRUK), EC 2.7.1.56
   ATP + D-Fructose 1-phosphate → ADP + D-Fructose 1,6-bisphosphate + H+  (cytosol)
   Genes: unknown gene and B744_RS0120180

13. Fructose-Bisphosphate Aldolase (FBA), EC 4.1.2.13
   D-Fructose 1,6-bisphosphate ⇌ Dihydroxyacetone phosphate + Glyceraldehyde 3-phosphate  (cytosol)
   Genes: 1221248.3.3525_5.peg

14. Triose-Phosphate Isomerase (TPI), EC 5.3.1.1
   Dihydroxyacetone phosphate ⇌ Glyceraldehyde 3-phosphate  (cytosol)
   Genes: 1221248.3.596_45.peg

15. Glyceraldehyde-3-Phosphate Dehydrogenase (GAPD), EC 1.2.1.12, 1.2.1.59
   Glyceraldehyde 3-phosphate + NAD+ + phosphate ⇌ 3-Phospho-D-glyceroyl phosphate + H+ + NADH  (cytosol)
   Genes: 1221248.3.2043_13.peg or 1221248.3.2174_11.peg

16. D-Glyceraldehyde-3-phosphate:NADP+ oxidoreductase(phosphorylating) (GAPD_NADP), EC 1.2.1.13, 1.2.1.59
   Glyceraldehyde 3-phosphate + NADP+ + phosphate ⇌ 3-Phospho-D-glyceroyl phosphate + H+ + NADPH  (cytosol)
   Genes: 1221248.3.1820_15.peg or 1221248.3.2043_13.peg

17. Phosphoglycerate Kinase (PGK), EC 2.7.2.3
   3-Phospho-D-glycerate + ATP ⇌ 3-Phospho-D-glyceroyl phosphate + ADP  (cytosol)
   Genes: 1221248.3.3527_30.peg

18. Fructose-Bisphosphatase (FBP), EC 3.1.3.11
   D-Fructose 1,6-bisphosphate + H2O → D-Fructose 6-phosphate + phosphate  (cytosol)
   Genes: 1221248.3.1189_8.peg

19. beta-D-Glucose 6-phosphate ketol-isomerase (G6PI3), EC 5.3.1.9
   beta-D-glucose 6-phosphate ⇌ D-Fructose 6-phosphate  (cytosol)
   Genes: B744_RS0118740

20. Glucose-6-Phosphate Isomerase (PGI), EC 5.3.1.9
   D-Glucose 6-phosphate ⇌ D-Fructose 6-phosphate  (cytosol)
   Genes: 1221248.3.3570_27.peg

21. Phosphoenolpyruvate Carboxykinase (GTP) (PEPCK), EC 4.1.1.32
   GTP + Oxaloacetate → CO2 + GDP + Phosphoenolpyruvate  (cytosol)
   Genes: 1221248.3.1129_21.peg

22. Phosphofructokinase (PFK_2), EC 2.7.1.11
   ATP + D-Tagatose 6-phosphate → ADP + H+ + D-Tagatose 1,6-biphosphate  (cytosol)
   Genes: unknown gene and B744_RS0120180

23. Phosphoglycerate Mutase (PGM), EC 5.4.2.1, 5.4.2.11, 5.4.2.12
   D-Glycerate 2-phosphate ⇌ 3-Phospho-D-glycerate  (cytosol)
   Genes: 1221248.3.738_34.peg

24. Phosphoglucomutase (PGMT), EC 5.4.2.2, 5.4.2.5, 5.4.2.8
   D-Glucose 1-phosphate ⇌ D-Glucose 6-phosphate  (cytosol)
   Genes: B744_RS0100065

25. alpha-D-Glucose 6-phosphate ketol-isomerase (G6PI), EC 5.3.1.9
   D-Glucose 6-phosphate ⇌ beta-D-glucose 6-phosphate  (cytosol)
   Genes: B744_RS0118740

Genes: B744_RS0113450, B744_RS0120050, B744_RS0116730, B744_RS0102695, B744_RS0119705, B744_RS0115010, B744_RS0114600, B744_RS0111370, B744_RS0104630, B744_RS0119720, B744_RS0114055, B744_RS0111065, B744_RS0102415, B744_RS0116675, 1221248.3.1552_3.peg, 1221248.3.3525_5.peg, 1221248.3.1189_8.peg, B744_RS0120180, B744_RS0118740, 1221248.3.2043_13.peg, 1221248.3.2174_11.peg, 1221248.3.1820_15.peg, B744_RS0118715, B744_RS0117070, B744_RS0111880, B744_RS0108620, B744_RS0102785, B744_RS0111885, 1221248.3.1129_21.peg, 1221248.3.3570_27.peg, 1221248.3.3527_30.peg, 1221248.3.738_34.peg, B744_RS0100065, B744_RS0116365, B744_RS0111360, 1221248.3.596_45.peg